One subsystem of ArabidopsisCoreModel (emilpaulitz/PCM), a genome-scale metabolic model of Arabidopsis thaliana: 3 reactions and 47 genes.

reaction | equation | compartment | EC | gene rule | PMID
NADH dehydrogenase (Q) | 5 H+ [mitochondrion] + NADH [mitochondrion] + Ubiquinone [mitochondrion] → NAD+ [mitochondrion] + Ubiquinol [mitochondrion] + 4 H+ [intermembraneSpace] | several | 7.1.1.2 | (ATMG01275 or ATMG01120 or ATMG00516) and (ATMG00285 or ATMG01320) and ATMG00990 and (nad4 [ATMG00580] or nad4L [ATMG00650]) and (ATMG00513 or ATMG00665 or ATMG00060) and nad6 [ATMG00270] and nad7 [ATMG00510] and nad9 [ATMG00070] and EMB1467 [AT5G37510] and AT5G11770 and (AT1G79010 or AT1G16700) and CI51 [AT5G08530] and AT4G02580 | -
Cytc reductase | 2 H+ [mitochondrion] + Ubiquinol [mitochondrion] + 2 Oxidized cytochrome c [mitochondrion] → Ubiquinone [mitochondrion] + 4 H+ [intermembraneSpace] + 2 Reduced cytochrome c [mitochondrion] | several | 7.1.1.8 | (AT1G51980 or MPPalpha [AT3G16480]) and MPPBETA [AT3G02090] and (AT2G07727 or AT2G07727 [ATMG00220]) and (AT3G27240 or AT5G40810) and (AT5G13440 or AT5G13430) and (AT2G01090 or AT1G15120) and (AT4G32470 or AT5G25450) and (AT3G10860 or AT5G05370) and AT3G52730 | -
Cytc oxidase | 8 H+ [mitochondrion] + 4 Reduced cytochrome c [mitochondrion] + O2 [mitochondrion] → 2 H2O [mitochondrion] + 4 H+ [intermembraneSpace] + 4 Oxidized cytochrome c [mitochondrion] | several | 7.1.1.9 | cox1 [ATMG01360] and cox2 [ATMG00160] and ATMG00730 and (AT3G15640 or AT1G80230) and (AT2G47380 or AT3G62400 or AT5G61310) and AT4G37380 and (COX6B [AT1G22450] or AT5G57815 or AT4G28060) | -

Subsystem: oxidative phosphorylation